Valine, leucine and isoleucine degradation - Klebsiella pneumoniae subsp. pneumoniae MGH 78578 (serotype K52)
KEGG pathway kpn00280
Organism: Klebsiella pneumoniae subsp. pneumoniae MGH 78578 (serotype K52) (Prokaryotes > Bacteria > Enterobacteria > Klebsiella)
Projected from a reference pathway through KEGG orthologs, so not all of it need apply to this organism.
Class: Metabolism > Amino acid metabolism

## Reactions
- L-Leucine <=> 4-Methyl-2-oxopentanoate. L-Leucine + 2-Oxoglutarate <=> 4-Methyl-2-oxopentanoate + L-Glutamate (R01090, EC 2.6.1.42). Catalysed by branched-chain amino acid aminotransferase: ilvE (KPN_04269).
- Enzyme N6-(dihydrolipoyl)lysine => Enzyme N6-(lipoyl)lysine. Enzyme N6-(dihydrolipoyl)lysine + NAD+ <=> Enzyme N6-(lipoyl)lysine + NADH + H+ (R07618, EC 1.8.1.4). Catalysed by dihydrolipoyl dehydrogenase: lpdA (KPN_00120).
- 2-Methylbut-2-enoyl-CoA => (2S,3S)-3-Hydroxy-2-methylbutanoyl-CoA. (2S,3S)-3-Hydroxy-2-methylbutanoyl-CoA <=> 2-Methylbut-2-enoyl-CoA + H2O (R04204, EC 4.2.1.17). Catalysed by enoyl-CoA hydratase: paaF (KPN_01474); 3-hydroxyacyl-CoA dehydrogenase / enoyl-CoA hydratase / 3-hydroxybutyryl-CoA epimerase: yfcX (KPN_02723); 3-hydroxyacyl-CoA dehydrogenase / enoyl-CoA hydratase / 3-hydroxybutyryl-CoA epimerase / enoyl-CoA isomerase: fadB (KPN_04340).
- (2S,3S)-3-Hydroxy-2-methylbutanoyl-CoA <=> 2-Methylacetoacetyl-CoA. (2S,3S)-3-Hydroxy-2-methylbutanoyl-CoA + NAD+ <=> 2-Methylacetoacetyl-CoA + NADH + H+ (R04203, EC 1.1.1.35). Catalysed by 3-hydroxyacyl-CoA dehydrogenase / enoyl-CoA hydratase / 3-hydroxybutyryl-CoA epimerase: yfcX; 3-hydroxyacyl-CoA dehydrogenase / enoyl-CoA hydratase / 3-hydroxybutyryl-CoA epimerase / enoyl-CoA isomerase: fadB.
- 2-Methylacetoacetyl-CoA => Propanoyl-CoA + Acetyl-CoA. Propanoyl-CoA + Acetyl-CoA <=> CoA + 2-Methylacetoacetyl-CoA (R00927, EC 2.3.1.16). Catalysed by acetyl-CoA acyltransferase: yfcY (KPN_02724), fadA (KPN_04339).
- Acetyl-CoA <=> Acetoacetyl-CoA. 2 Acetyl-CoA <=> CoA + Acetoacetyl-CoA (R00238, EC 2.3.1.16, 2.3.1.9). Catalysed by acetyl-CoA C-acetyltransferase: KPN_01693, KPN_02055, yqeF (KPN_03268); acetyl-CoA acyltransferase: yfcY, fadA.
- 2-Methylprop-2-enoyl-CoA => (S)-3-Hydroxyisobutyryl-CoA. 2-Methylprop-2-enoyl-CoA + H2O <=> (S)-3-Hydroxyisobutyryl-CoA (R04224, EC 4.2.1.17). Catalysed by enoyl-CoA hydratase: paaF; 3-hydroxyacyl-CoA dehydrogenase / enoyl-CoA hydratase / 3-hydroxybutyryl-CoA epimerase: yfcX; 3-hydroxyacyl-CoA dehydrogenase / enoyl-CoA hydratase / 3-hydroxybutyryl-CoA epimerase / enoyl-CoA isomerase: fadB.
- (S)-3-Hydroxyisobutyrate <=> (S)-Methylmalonate semialdehyde. (S)-3-Hydroxyisobutyrate + NAD+ <=> (S)-Methylmalonate semialdehyde + NADH + H+ (R05066, EC 1.1.1.31). Catalysed by 3-hydroxyisobutyrate dehydrogenase: KPN_01687.
- 3-Methylcrotonyl-CoA <=> 3-Hydroxyisovaleryl-CoA. 3-Hydroxyisovaleryl-CoA <=> 3-Methylcrotonyl-CoA + H2O (R04137, EC 4.2.1.17). Catalysed by enoyl-CoA hydratase: paaF; 3-hydroxyacyl-CoA dehydrogenase / enoyl-CoA hydratase / 3-hydroxybutyryl-CoA epimerase: yfcX; 3-hydroxyacyl-CoA dehydrogenase / enoyl-CoA hydratase / 3-hydroxybutyryl-CoA epimerase / enoyl-CoA isomerase: fadB.
- Acetoacetate <=> Acetoacetyl-CoA. Succinyl-CoA + Acetoacetate <=> Succinate + Acetoacetyl-CoA (R00410, EC 2.8.3.5). Catalysed by 3-oxoacid CoA-transferase subunit A: KPN_02053; 3-oxoacid CoA-transferase subunit B: KPN_02054.
- L-Valine <=> 3-Methyl-2-oxobutanoic acid. L-Valine + 2-Oxoglutarate <=> 3-Methyl-2-oxobutanoic acid + L-Glutamate (R01214, EC 2.6.1.42). Catalysed by branched-chain amino acid aminotransferase: ilvE.
- 2-Methyl-3-oxopropanoate => Propanoyl-CoA. 2-Methyl-3-oxopropanoate + CoA + NAD+ <=> Propanoyl-CoA + CO2 + NADH + H+ (R00922, EC 1.2.1.27). Catalysed by malonate-semialdehyde dehydrogenase (acetylating) / methylmalonate-semialdehyde dehydrogenase: KPN_04670.
- L-Isoleucine <=> (S)-3-Methyl-2-oxopentanoic acid. L-Isoleucine + 2-Oxoglutarate <=> (S)-3-Methyl-2-oxopentanoic acid + L-Glutamate (R02199, EC 2.6.1.42). Catalysed by branched-chain amino acid aminotransferase: ilvE.
- L-3-Aminoisobutanoate <=> (S)-Methylmalonate semialdehyde. L-3-Aminoisobutanoate + 2-Oxoglutarate <=> (S)-Methylmalonate semialdehyde + L-Glutamate (R04188, EC 2.6.1.22). Catalysed by 4-aminobutyrate aminotransferase / (S)-3-amino-2-methylpropionate transaminase / 5-aminovalerate transaminase: gabT (KPN_00255).
